Butanoate metabolism in an organism or community that the file does not name
Subsystem of HOT1A3_ProkkaAnnotation_nogap_model_SEED_model (wosnat/HOT1A3-model), a genome-scale metabolic model of an organism or community that the file does not name. It holds 3 reactions and 4 genes.
The model file names no subsystems; reactions are grouped by the subsystem or pathway that their identifiers have in BiGG, VMH, KEGG or MetaCyc, so a group may be only a fragment of its pathway.

reaction | equation | compartment | EC | gene rule | PMID
Butanoate:CoA ligase (AMP-forming) | ATP + CoA + Butyrate -> PPi + AMP + H+ + Butyryl-CoA | cytosol_0 | 6.2.1.2, 6.2.1.3 | ACZ81_RS11530 or ACZ81_RS03410 or ACZ81_RS12595 | -
4-Hydroxybutanoate:NAD+ oxidoreductase | NAD + 4-Hydroxybutanoate <-> NADH + H+ + 4-Oxobutanoate | cytosol_0 | 1.1.1.61, 1.2.1.16 | ACZ81_RS19350 | -
4-hydroxybutanoate:NADP+ oxidoreductase | NADP + 4-Hydroxybutanoate <-> NADPH + H+ + 4-Oxobutanoate | cytosol_0 | 1.1.1.-, 1.1.1.co, 1.2.1.16 | ACZ81_RS19350 | -